Pathway: 2-Oxocarboxylic acid metabolism - Corynebacterium pseudotuberculosis FRC41
KEGG pathway cpu01210
Organism: Corynebacterium pseudotuberculosis FRC41 (Prokaryotes > Bacteria > Actinomycetota > Corynebacterium)
Genes are placed on KEGG's reference pathway by orthology. The organism may not use every step.
Class: Pathway map

2-Oxocarboxylic acids, also called 2-oxo acids and alpha-keto acids, are the most elementary set of metabolites that includes pyruvate (2-oxopropanoate), 2-oxobutanoate, oxaloacetate (2-oxosuccinate) and 2-oxoglutarate. This diagram illustrates the architecture of chain extension and modification reaction modules for 2-oxocarboxylic acids. The chain extension module RM001 is a tricarboxylic pathway where acetyl-CoA derived carbon is used to extend the chain length by one. The chain modification modules RM002 (including RM032) and RM033, together with a reductive amination step (RC00006 or RC00036), generate basic and branched-chain amino acids, respectively. The modification module RM030 is used in the biosynthesis of glucosinolates, a class of plant secondary metabolites, for conversion to oxime followed by addition of thio-glucose moiety. Furthermore, the chain extension from 2-oxoadipate to 2-oxosuberate is followed by coenzyme B biosynthesis in methonogenic archaea.

Citrate cycle, first carbon oxidation, oxaloacetate => 2-oxoglutarate (module M00010, complete in this genome):
1. Oxaloacetate + Acetyl-CoA => Citrate. Citrate + CoA <=> Acetyl-CoA + H2O + Oxaloacetate (R00351, EC 2.3.3.1). Catalysed by citrate synthase: CPFRC_03050.
2. Citrate => Isocitrate. Citrate <=> cis-Aconitate + H2O (R01325, EC 4.2.1.3). Catalysed by aconitate hydratase A / 2-methylisocitrate dehydratase: acnA (CPFRC_05435). Then: Isocitrate <=> cis-Aconitate + H2O (R01900, EC 4.2.1.3). Catalysed by aconitate hydratase A / 2-methylisocitrate dehydratase: acnA. Alternatively: Citrate <=> Isocitrate (R01324, EC 4.2.1.3). Catalysed by aconitate hydratase A / 2-methylisocitrate dehydratase: acnA.
3. Isocitrate => 2-Oxoglutarate. Isocitrate + NADP+ <=> Oxalosuccinate + NADPH + H+ (R01899, EC 1.1.1.42). Catalysed by isocitrate dehydrogenase: CPFRC_02320. Then: Oxalosuccinate <=> 2-Oxoglutarate + CO2 (R00268, EC 1.1.1.42). Catalysed by isocitrate dehydrogenase: CPFRC_02320. Alternatively: Isocitrate + NADP+ <=> 2-Oxoglutarate + CO2 + NADPH + H+ (R00267, EC 1.1.1.42). Catalysed by isocitrate dehydrogenase: CPFRC_02320.

Leucine biosynthesis, 2-oxoisovalerate => 2-oxoisocaproate (module M00432, complete in this genome):
1. 3-Methyl-2-oxobutanoic acid + Acetyl-CoA => alpha-Isopropylmalate. alpha-Isopropylmalate + CoA <=> Acetyl-CoA + 3-Methyl-2-oxobutanoic acid + H2O (R01213, EC 2.3.3.13). Catalysed by 2-isopropylmalate synthase: leuA (CPFRC_00825).
2. alpha-Isopropylmalate => (2R,3S)-3-Isopropylmalate. alpha-Isopropylmalate <=> 2-Isopropylmaleate + H2O (R03968, EC 4.2.1.33). Catalysed by 3-isopropylmalate/(R)-2-methylmalate dehydratase large subunit: leuC (CPFRC_04580); 3-isopropylmalate/(R)-2-methylmalate dehydratase small subunit: leuD (CPFRC_04585). Then: (2R,3S)-3-Isopropylmalate <=> 2-Isopropylmaleate + H2O (R04001, EC 4.2.1.33). Catalysed by 3-isopropylmalate/(R)-2-methylmalate dehydratase large subunit: leuC; 3-isopropylmalate/(R)-2-methylmalate dehydratase small subunit: leuD.
3. (2R,3S)-3-Isopropylmalate => 4-Methyl-2-oxopentanoate. (2R,3S)-3-Isopropylmalate + NAD+ <=> (2S)-2-Isopropyl-3-oxosuccinate + NADH + H+ (R04426, EC 1.1.1.85). Catalysed by 3-isopropylmalate dehydrogenase: CPFRC_04505. Then: 4-Methyl-2-oxopentanoate + CO2 <=> (2S)-2-Isopropyl-3-oxosuccinate (R01652). Non-enzymatic.

Valine/isoleucine biosynthesis, pyruvate => valine / 2-oxobutanoate => isoleucine (module M00019, partly present):
1. Pyruvate => (S)-2-Acetolactate. (S)-2-Acetolactate + CO2 <=> 2 Pyruvate (R00226, EC 2.2.1.6). Catalysed by acetolactate synthase I/III small subunit: ilvN (CPFRC_04475).
2. (S)-2-Acetolactate <=> 3-Hydroxy-3-methyl-2-oxobutanoic acid (R05071, EC 1.1.1.86). Catalysed by ketol-acid reductoisomerase: ilvC (CPFRC_04480).
3. 3-Hydroxy-3-methyl-2-oxobutanoic acid => (R)-2,3-Dihydroxy-3-methylbutanoate. (R)-2,3-Dihydroxy-3-methylbutanoate + NADP+ <=> 3-Hydroxy-3-methyl-2-oxobutanoic acid + NADPH + H+ (R04440, EC 1.1.1.86). Catalysed by ketol-acid reductoisomerase: ilvC.
* Alternative to steps 2-3: (S)-2-Acetolactate => (R)-2,3-Dihydroxy-3-methylbutanoate. (R)-2,3-Dihydroxy-3-methylbutanoate + NADP+ <=> (S)-2-Acetolactate + NADPH + H+ (R04439, EC 1.1.1.86). Catalysed by ketol-acid reductoisomerase: ilvC.
4. (R)-2,3-Dihydroxy-3-methylbutanoate => 3-Methyl-2-oxobutanoic acid. Reaction R04441. No gene is listed for this step.
5. 3-Methyl-2-oxobutanoic acid <=> L-Valine. L-Valine + 2-Oxoglutarate <=> 3-Methyl-2-oxobutanoic acid + L-Glutamate (R01214, EC 2.6.1.42). Catalysed by branched-chain amino acid aminotransferase: CPFRC_07220.
6. New starting compound: 2-Oxobutanoate => (S)-2-Aceto-2-hydroxybutanoate. Pyruvate + 2-Oxobutanoate <=> (S)-2-Aceto-2-hydroxybutanoate + CO2 (R08648, EC 2.2.1.6). Catalysed by acetolactate synthase I/III small subunit: ilvN.
7. (S)-2-Aceto-2-hydroxybutanoate <=> (R)-3-Hydroxy-3-methyl-2-oxopentanoate (R05069, EC 1.1.1.86). Catalysed by ketol-acid reductoisomerase: ilvC.
8. (R)-3-Hydroxy-3-methyl-2-oxopentanoate => (R)-2,3-Dihydroxy-3-methylpentanoate. (R)-2,3-Dihydroxy-3-methylpentanoate + NADP+ <=> (R)-3-Hydroxy-3-methyl-2-oxopentanoate + NADPH + H+ (R05068, EC 1.1.1.86). Catalysed by ketol-acid reductoisomerase: ilvC.
9. (R)-2,3-Dihydroxy-3-methylpentanoate => (S)-3-Methyl-2-oxopentanoic acid. Reaction R05070. No gene is listed for this step.
10. (S)-3-Methyl-2-oxopentanoic acid <=> L-Isoleucine. L-Isoleucine + 2-Oxoglutarate <=> (S)-3-Methyl-2-oxopentanoic acid + L-Glutamate (R02199, EC 2.6.1.42). Catalysed by branched-chain amino acid aminotransferase: CPFRC_07220.

Isoleucine biosynthesis, pyruvate => 2-oxobutanoate (module M00535, partly present):
1. Pyruvate => (R)-2-Methylmalate. Reaction R07399. No gene is listed for this step.
2. (R)-2-Methylmalate => 2-Methylmaleate. (R)-2-Methylmalate <=> 2-Methylmaleate + H2O (R03896, EC 4.2.1.35). Catalysed by 3-isopropylmalate/(R)-2-methylmalate dehydratase large subunit: leuC; 3-isopropylmalate/(R)-2-methylmalate dehydratase small subunit: leuD.
3. 2-Methylmaleate => D-erythro-3-Methylmalate. 2-Methylmaleate + H2O <=> D-erythro-3-Methylmalate (R03898, EC 4.2.1.35). Catalysed by 3-isopropylmalate/(R)-2-methylmalate dehydratase large subunit: leuC; 3-isopropylmalate/(R)-2-methylmalate dehydratase small subunit: leuD.
4. D-erythro-3-Methylmalate => 2-Oxobutanoate. 2-Oxobutanoate + CO2 + NADH + H+ <=> D-erythro-3-Methylmalate + NAD+ (R00994, EC 1.1.1.85). Catalysed by 3-isopropylmalate dehydrogenase: CPFRC_04505.

Further reactions:
* L-Glutamate => N-Acetyl-L-glutamate. Acetyl-CoA + L-Glutamate <=> CoA + N-Acetyl-L-glutamate (R00259, EC 2.3.1.1). Catalysed by N-acetylglutamate synthase: CPFRC_09230.
* N-Acetyl-L-glutamate => N-Acetyl-L-glutamate 5-phosphate. ATP + N-Acetyl-L-glutamate <=> ADP + N-Acetyl-L-glutamate 5-phosphate (R02649, EC 2.7.2.8). Catalysed by acetylglutamate kinase: argB (CPFRC_04785).
* N-Acetyl-L-glutamate 5-phosphate => N-Acetyl-L-glutamate 5-semialdehyde. N-Acetyl-L-glutamate 5-semialdehyde + Orthophosphate + NADP+ <=> N-Acetyl-L-glutamate 5-phosphate + NADPH + H+ (R03443, EC 1.2.1.38). Catalysed by N-acetyl-gamma-glutamyl-phosphate reductase: CPFRC_04775.
* L-Aspartate => 4-Phospho-L-aspartate. ATP + L-Aspartate <=> ADP + 4-Phospho-L-aspartate (R00480, EC 2.7.2.4). Catalysed by aspartate kinase: CPFRC_00880.
* 4-Phospho-L-aspartate => L-Aspartate 4-semialdehyde. L-Aspartate 4-semialdehyde + Orthophosphate + NADP+ <=> 4-Phospho-L-aspartate + NADPH + H+ (R02291, EC 1.2.1.11). Catalysed by aspartate-semialdehyde dehydrogenase: CPFRC_00890.
* 2-Oxoglutarate <=> L-Glutamate. L-Alanine + 2-Oxoglutarate <=> Pyruvate + L-Glutamate (R00258, EC 2.6.1.2). Catalysed by alanine-synthesizing transaminase: CPFRC_09735.
* 2-Oxoglutarate => Succinyl-CoA. 2-Oxoglutarate + CoA + NAD+ <=> Succinyl-CoA + CO2 + NADH + H+ (R08549, EC 1.2.1.105). Catalysed by dihydrolipoyl dehydrogenase: lpdA (CPFRC_01235); multifunctional 2-oxoglutarate metabolism enzyme: CPFRC_04010.
* 2-Oxoadipate => Glutaryl-CoA. 2-Oxoadipate + CoA + NAD+ <=> Glutaryl-CoA + CO2 + NADH + H+ (R01933, EC 1.2.1.-). Catalysed by dihydrolipoyl dehydrogenase: lpdA.
* Pyruvate => Acetyl-CoA. Pyruvate + CoA + NAD+ <=> Acetyl-CoA + CO2 + NADH + H+ (R00209, EC 1.2.1.104). Catalysed by pyruvate dehydrogenase E1 component: aceE (CPFRC_07550); dihydrolipoyl dehydrogenase: lpdA.
* (S)-2-Acetolactate => (R)-Acetoin. (S)-2-Acetolactate <=> (R)-Acetoin + CO2 (R02948, EC 4.1.1.5). Catalysed by acetolactate decarboxylase: budA (CPFRC_03955).
* 3-Methyl-2-oxobutanoic acid => 2-Methylpropanoyl-CoA. 3-Methyl-2-oxobutanoic acid + CoA + NAD+ <=> 2-Methylpropanoyl-CoA + CO2 + NADH + H+ (R01210, EC 1.2.1.25). Catalysed by dihydrolipoyl dehydrogenase: lpdA.
* 2-Oxobutanoate <=> (S)-2-Aminobutanoate. (S)-2-Aminobutanoate + 2-Oxoglutarate <=> 2-Oxobutanoate + L-Glutamate (R10991, EC 2.6.1.42). Catalysed by branched-chain amino acid aminotransferase: CPFRC_07220.
* (S)-3-Methyl-2-oxopentanoic acid => (S)-2-Methylbutanoyl-CoA. (S)-3-Methyl-2-oxopentanoic acid + CoA + NAD+ <=> (S)-2-Methylbutanoyl-CoA + CO2 + NADH + H+ (R03171, EC 1.2.1.25). Catalysed by dihydrolipoyl dehydrogenase: lpdA.
* alpha-Isopropylmalate => (2R,3S)-3-Isopropylmalate. (2R,3S)-3-Isopropylmalate <=> alpha-Isopropylmalate (R10170, EC 4.2.1.33). Catalysed by 3-isopropylmalate/(R)-2-methylmalate dehydratase large subunit: leuC; 3-isopropylmalate/(R)-2-methylmalate dehydratase small subunit: leuD.
* (2R,3S)-3-Isopropylmalate => 4-Methyl-2-oxopentanoate. (2R,3S)-3-Isopropylmalate + NAD+ <=> 4-Methyl-2-oxopentanoate + CO2 + NADH + H+ (R10052, EC 1.1.1.85). Catalysed by 3-isopropylmalate dehydrogenase: CPFRC_04505.
* 4-Methyl-2-oxopentanoate <=> L-Leucine. L-Leucine + 2-Oxoglutarate <=> 4-Methyl-2-oxopentanoate + L-Glutamate (R01090, EC 2.6.1.42). Catalysed by branched-chain amino acid aminotransferase: CPFRC_07220.
* 4-Methyl-2-oxopentanoate => 3-Methylbutanoyl-CoA. 4-Methyl-2-oxopentanoate + CoA + NAD+ <=> 3-Methylbutanoyl-CoA + CO2 + NADH + H+ (R01651, EC 1.2.1.25). Catalysed by dihydrolipoyl dehydrogenase: lpdA.
* 2-(2'-Methylthio)ethylmalic acid <=> 3-(2'-Methylthio)ethylmalic acid (R08620, EC 4.2.1.170). Catalysed by 3-isopropylmalate/(R)-2-methylmalate dehydratase large subunit: leuC.
* Links 2-Oxo-5-methylthiopentanoic acid and Homomethionine. 2-Oxo-5-methylthiopentanoic acid + L-Amino acid <=> Homomethionine + 2-Oxo acid (R08622, EC 2.6.1.-). Catalysed by branched-chain amino acid aminotransferase: CPFRC_07220.
* 2-(3'-Methylthio)propylmalic acid <=> 3-(3'-Methylthio)propylmalic acid (R08624, EC 4.2.1.170). Catalysed by 3-isopropylmalate/(R)-2-methylmalate dehydratase large subunit: leuC.
* Links 2-Oxo-6-methylthiohexanoic acid and Dihomomethionine. 2-Oxo-6-methylthiohexanoic acid + L-Amino acid <=> Dihomomethionine + 2-Oxo acid (R08626, EC 2.6.1.-). Catalysed by branched-chain amino acid aminotransferase: CPFRC_07220.
* 2-(4'-Methylthio)butylmalic acid <=> 3-(4'-Methylthio)butylmalic acid (R08628, EC 4.2.1.170). Catalysed by 3-isopropylmalate/(R)-2-methylmalate dehydratase large subunit: leuC.
* 2-(5'-Methylthio)pentylmalic acid <=> 3-(5'-Methylthio)pentylmalic acid (R08634, EC 4.2.1.170). Catalysed by 3-isopropylmalate/(R)-2-methylmalate dehydratase large subunit: leuC.
* 2-(6'-Methylthio)hexylmalic acid <=> 3-(6'-Methylthio)hexylmalic acid (R08641, EC 4.2.1.170). Catalysed by 3-isopropylmalate/(R)-2-methylmalate dehydratase large subunit: leuC.
* 2-(7'-Methylthio)heptylmalic acid <=> 3-(7'-Methylthio)heptylmalic acid (R08645, EC 4.2.1.170). Catalysed by 3-isopropylmalate/(R)-2-methylmalate dehydratase large subunit: leuC.

Modules complete in this genome:
* Citrate cycle, first carbon oxidation, oxaloacetate => 2-oxoglutarate (M00010)
* Citrate cycle, second carbon oxidation, 2-oxoglutarate => oxaloacetate (M00011)
* Leucine biosynthesis, 2-oxoisovalerate => 2-oxoisocaproate (M00432)

Related pathways:
* Citrate cycle (TCA cycle); Arginine biosynthesis; Alanine, aspartate and glutamate metabolism; Glycine, serine and threonine metabolism; Cysteine and methionine metabolism; Valine, leucine and isoleucine biosynthesis; Lysine biosynthesis; Lysine degradation; Pyruvate metabolism; Propanoate metabolism; Methane metabolism
